Biotin metabolism - Cardinium endosymbiont of Sogatella furcifera
KEGG pathway cec00780
Organism: Cardinium endosymbiont of Sogatella furcifera (Prokaryotes > Bacteria > Bacteroidota > Cardinium)
Genes are placed on KEGG's reference pathway by orthology. The organism may not use every step.
Class: Metabolism > Metabolism of cofactors and vitamins

Biotin biosynthesis, pimeloyl-ACP/CoA => biotin (module M00123, complete in this genome):
(1) Pimeloyl-[acyl-carrier protein] => 8-Amino-7-oxononanoate. Pimeloyl-[acyl-carrier protein] + L-Alanine <=> 8-Amino-7-oxononanoate + Acyl-carrier protein + CO2 (R10124, EC 2.3.1.47). Catalysed by 8-amino-7-oxononanoate synthase: CE557_860.
(2) New starting compound: Pimeloyl-CoA => 8-Amino-7-oxononanoate. Pimeloyl-CoA + L-Alanine <=> 8-Amino-7-oxononanoate + CoA + CO2 (R03210, EC 2.3.1.47). Catalysed by 8-amino-7-oxononanoate synthase: CE557_860.
(3) 8-Amino-7-oxononanoate => 7,8-Diaminononanoate. S-Adenosyl-L-methionine + 8-Amino-7-oxononanoate <=> S-Adenosyl-4-methylthio-2-oxobutanoate + 7,8-Diaminononanoate (R03231, EC 2.6.1.62). Catalysed by adenosylmethionine---8-amino-7-oxononanoate aminotransferase: CE557_856.
(4) 7,8-Diaminononanoate => Dethiobiotin. ATP + 7,8-Diaminononanoate + CO2 <=> ADP + Orthophosphate + Dethiobiotin (R03182, EC 6.3.3.3). Catalysed by dethiobiotin synthetase: CE557_857.
(5) Dethiobiotin => Biotin. Dethiobiotin + Sulfur donor + 2 S-Adenosyl-L-methionine + 2 e- + 2 H+ <=> Biotin + 2 L-Methionine + 2 5'-Deoxyadenosine (R01078, EC 2.8.1.6). Catalysed by biotin synthase: CE557_861.

Pimeloyl-ACP biosynthesis, BioC-BioH pathway, malonyl-ACP => pimeloyl-ACP (module M00572, partly present):
(1) Malonyl-[acyl-carrier protein] => Malonyl-[acp] methyl ester. S-Adenosyl-L-methionine + Malonyl-[acyl-carrier protein] <=> S-Adenosyl-L-homocysteine + Malonyl-[acp] methyl ester (R09543, EC 2.1.1.197). Catalysed by malonyl-CoA O-methyltransferase: CE557_858.
(2) Malonyl-[acp] methyl ester => 3-Ketoglutaryl-[acp] methyl ester. Malonyl-[acp] methyl ester + Malonyl-[acyl-carrier protein] <=> 3-Ketoglutaryl-[acp] methyl ester + CO2 + Acyl-carrier protein (R10115, EC 2.3.1.179). Catalysed by 3-oxoacyl-[acyl-carrier-protein] synthase II: CE557_425.
(3) 3-Ketoglutaryl-[acp] methyl ester => 3-Hydroxyglutaryl-[acp] methyl ester. 3-Ketoglutaryl-[acp] methyl ester + NADPH + H+ <=> 3-Hydroxyglutaryl-[acp] methyl ester + NADP+ (R10116, EC 1.1.1.100). Catalysed by 3-oxoacyl-[acyl-carrier protein] reductase: CE557_438.
(4) 3-Hydroxyglutaryl-[acp] methyl ester => Enoylglutaryl-[acp] methyl ester. Reaction R10117. No gene is listed for this step.
(5) Enoylglutaryl-[acp] methyl ester => Glutaryl-[acp] methyl ester. Reaction R10118. No gene is listed for this step.
(6) Glutaryl-[acp] methyl ester => 3-Ketopimeloyl-[acp] methyl ester. Glutaryl-[acp] methyl ester + Malonyl-[acyl-carrier protein] <=> 3-Ketopimeloyl-[acp] methyl ester + CO2 + Acyl-carrier protein (R10119, EC 2.3.1.179). Catalysed by 3-oxoacyl-[acyl-carrier-protein] synthase II: CE557_425.
(7) 3-Ketopimeloyl-[acp] methyl ester => 3-Hydroxypimeloyl-[acp] methyl ester. 3-Ketopimeloyl-[acp] methyl ester + NADPH + H+ <=> 3-Hydroxypimeloyl-[acp] methyl ester + NADP+ (R10120, EC 1.1.1.100). Catalysed by 3-oxoacyl-[acyl-carrier protein] reductase: CE557_438.
(8) 3-Hydroxypimeloyl-[acp] methyl ester => Enoylpimeloyl-[acp] methyl ester. Reaction R10121. No gene is listed for this step.
(9) Enoylpimeloyl-[acp] methyl ester => Pimeloyl-[acyl-carrier protein] methyl ester. Reaction R10122. No gene is listed for this step.
(10) Pimeloyl-[acyl-carrier protein] methyl ester => Pimeloyl-[acyl-carrier protein]. Pimeloyl-[acyl-carrier protein] methyl ester + H2O <=> Pimeloyl-[acyl-carrier protein] + Methanol (R09725, EC 3.1.1.85). Catalysed by pimeloyl-[acyl-carrier protein] methyl ester esterase: CE557_859.

Further reactions:
* 8-Amino-7-(carboxyamino)nonanoate => Dethiobiotin. 8-Amino-7-(carboxyamino)nonanoate + ATP <=> Dethiobiotin + ADP + Orthophosphate (R12934, EC 6.3.3.3). Catalysed by dethiobiotin synthetase: CE557_857.
* Biotin => Biotinyl-5'-AMP. ATP + Biotin <=> Diphosphate + Biotinyl-5'-AMP (R01074, EC 6.3.4.15). Catalysed by BirA family transcriptional regulator, biotin operon repressor / biotin---[acetyl-CoA-carboxylase] ligase: CE557_118.
* Biotinyl-5'-AMP => Holo-[carboxylase]. Biotinyl-5'-AMP + Apo-[carboxylase] <=> AMP + Holo-[carboxylase] (R05145, EC 6.3.4.15). Catalysed by BirA family transcriptional regulator, biotin operon repressor / biotin---[acetyl-CoA-carboxylase] ligase: CE557_118.

Modules complete in this genome:
* Biotin biosynthesis, pimeloyl-ACP/CoA => biotin (M00123)
